Pathway: Metabolic pathways - Thiomicrospira cyclica (part 4 of 5)
KEGG pathway tcy01100
Organism: Thiomicrospira cyclica (Prokaryotes > Bacteria > other Gammaproteobacteria > Thiomicrospira)
Genes are placed on KEGG's reference pathway by orthology. The organism may not use every step.

Isoleucine biosynthesis, pyruvate => 2-oxobutanoate (module M00535, partly present)
1. Pyruvate <=> (R)-2-Methylmalate. Reaction R07399. No gene is listed for this step.
2. (R)-2-Methylmalate <=> 2-Methylmaleate. (R)-2-Methylmalate <=> 2-Methylmaleate + H2O (R03896, EC 4.2.1.35). Catalysed by 3-isopropylmalate/(R)-2-methylmalate dehydratase large subunit: Thicy_0616; 3-isopropylmalate/(R)-2-methylmalate dehydratase small subunit: Thicy_0617.
3. 2-Methylmaleate <=> D-erythro-3-Methylmalate. 2-Methylmaleate + H2O <=> D-erythro-3-Methylmalate (R03898, EC 4.2.1.35). Catalysed by 3-isopropylmalate/(R)-2-methylmalate dehydratase large subunit: Thicy_0616; 3-isopropylmalate/(R)-2-methylmalate dehydratase small subunit: Thicy_0617.
4. D-erythro-3-Methylmalate <=> 2-Oxobutanoate. 2-Oxobutanoate + CO2 + NADH + H+ <=> D-erythro-3-Methylmalate + NAD+ (R00994, EC 1.1.1.85). Catalysed by 3-isopropylmalate dehydrogenase: Thicy_0618.

Assimilatory nitrate reduction, nitrate => ammonia (module M00531, partly present)
1. Nitrate <=> Nitrite. Nitrite + Acceptor + H2O <=> Nitrate + Reduced acceptor (R00798, EC 1.7.99.-). Catalysed by assimilatory nitrate reductase catalytic subunit: Thicy_0784.
2. Nitrite <=> Ammonia. Ammonia + 3 NAD+ + 2 H2O <=> Nitrite + 3 NADH + 3 H+ (R00787, EC 1.7.1.15, 1.7.1.4). Catalysed by nitrite reductase (NADH) large subunit: Thicy_0782; nitrite reductase (NADH) small subunit: Thicy_0783; nitrite reductase [NAD(P)H] large subunit: Thicy_0781. Alternatively: Ammonia + 3 NADP+ + 2 H2O <=> Nitrite + 3 NADPH + 3 H+ (R00789, EC 1.7.1.4). Catalysed by nitrite reductase [NAD(P)H] large subunit: Thicy_0781.

Cysteine biosynthesis, methionine => cysteine (module M00609, partly present)
1. L-Methionine <=> S-Adenosyl-L-methionine. Orthophosphate + Diphosphate + S-Adenosyl-L-methionine <=> ATP + L-Methionine + H2O (R00177, EC 2.5.1.6). Catalysed by S-adenosylmethionine synthetase: Thicy_1332.
2. S-Adenosyl-L-methionine <=> S-Adenosyl-L-homocysteine. Reaction R10404. No gene is listed for this step.
3. S-Adenosyl-L-homocysteine <=> S-Ribosyl-L-homocysteine. S-Adenosyl-L-homocysteine + H2O <=> S-Ribosyl-L-homocysteine + Adenine (R00194, EC 3.2.2.9). Catalysed by adenosylhomocysteine nucleosidase: Thicy_0013.
4. S-Ribosyl-L-homocysteine <=> L-Homocysteine. S-Ribosyl-L-homocysteine <=> (S)-4,5-Dihydroxypentane-2,3-dione + L-Homocysteine (R01291, EC 4.4.1.21). Catalysed by S-ribosylhomocysteine lyase: Thicy_0014.
5. L-Homocysteine <=> L-Cystathionine. Reaction R10305. No gene is listed for this step.
6. L-Cystathionine <=> L-Cysteine. Reaction R01001. No gene is listed for this step.

dTDP-L-Rha biosynthesis, Glc-1P => dTDP-L-Rha (module M00793, partly present)
1. D-Glucose 1-phosphate <=> dTDP-glucose. Reaction R02328. No gene is listed for this step.
2. dTDP-glucose <=> dTDP-4-oxo-6-deoxy-D-glucose. dTDP-glucose <=> dTDP-4-oxo-6-deoxy-D-glucose + H2O (R06513, EC 4.2.1.46). Catalysed by dTDP-glucose 4,6-dehydratase: Thicy_0976.
3. dTDP-4-oxo-6-deoxy-D-glucose <=> dTDP-4-dehydro-beta-L-rhamnose (R06514, EC 5.1.3.13). Catalysed by dTDP-4-dehydrorhamnose 3,5-epimerase: Thicy_0978.
4. dTDP-4-dehydro-beta-L-rhamnose <=> dTDP-L-rhamnose. dTDP-L-rhamnose + NADP+ <=> dTDP-4-dehydro-beta-L-rhamnose + NADPH + H+ (R02777, EC 1.1.1.133). Catalysed by dTDP-4-dehydrorhamnose reductase: Thicy_0977.

Molybdenum cofactor biosynthesis, GTP => molybdenum cofactor (module M00880, partly present)
1. GTP <=> (8S)-3',8-Cyclo-7,8-dihydroguanosine 5'-triphosphate. Reaction R09394. No gene is listed for this step.
2. (8S)-3',8-Cyclo-7,8-dihydroguanosine 5'-triphosphate <=> Precursor Z. Reaction R11372. No gene is listed for this step.
3. Precursor Z <=> Molybdopterin. Precursor Z + 2 Thiocarboxy-[sulfur-carrier protein] <=> Molybdopterin + 2 Sulfur-carrier protein (R09395, EC 2.8.1.12). Catalysed by molybdopterin synthase catalytic subunit: Thicy_0008.
4. Molybdopterin <=> Adenylated molybdopterin. ATP + Molybdopterin <=> Diphosphate + Adenylated molybdopterin (R09726, EC 2.7.7.75). Catalysed by molybdopterin adenylyltransferase: Thicy_0438.
5. Adenylated molybdopterin <=> Molybdoenzyme molybdenum cofactor. Adenylated molybdopterin + Molybdate <=> Molybdoenzyme molybdenum cofactor + AMP + H2O (R09735, EC 2.10.1.1). Catalysed by molybdopterin molybdotransferase: Thicy_0009, Thicy_0787.

Thiamine salvage pathway, HMP/HET => TMP (module M00899, partly present)
1. 5-(2-Hydroxyethyl)-4-methylthiazole <=> 4-Methyl-5-(2-phosphooxyethyl)thiazole. Reaction R04448. No gene is listed for this step.
2. New starting compound: 4-Amino-5-hydroxymethyl-2-methylpyrimidine <=> 4-Amino-2-methyl-5-(phosphooxymethyl)pyrimidine. ATP + 4-Amino-5-hydroxymethyl-2-methylpyrimidine <=> ADP + 4-Amino-2-methyl-5-(phosphooxymethyl)pyrimidine (R03471, EC 2.7.1.49). Catalysed by hydroxymethylpyrimidine/phosphomethylpyrimidine kinase: Thicy_1297.
3. 4-Amino-2-methyl-5-(phosphooxymethyl)pyrimidine <=> 4-Amino-5-hydroxymethyl-2-methylpyrimidine diphosphate. Reaction R04509 (Thicy_1297), as in step 7 of module M00895.
4. 4-Amino-5-hydroxymethyl-2-methylpyrimidine diphosphate + 4-Methyl-5-(2-phosphooxyethyl)thiazole <=> Thiamin monophosphate. 4-Amino-5-hydroxymethyl-2-methylpyrimidine diphosphate + 4-Methyl-5-(2-phosphooxyethyl)thiazole <=> Diphosphate + Thiamin monophosphate (R03223, EC 2.5.1.3). Catalysed by thiamine-phosphate pyrophosphorylase: Thicy_1296.

Glycogen degradation, glycogen => glucose-6P (module M00855, partly present)
1. Starch <=> D-Glucose 1-phosphate. Starch + Orthophosphate <=> Amylose + D-Glucose 1-phosphate (R02111, EC 2.4.1.1). Catalysed by glycogen phosphorylase: Thicy_1312; 4-alpha-glucanotransferase: Thicy_1315.
2. D-Glucose 1-phosphate <=> D-Glucose 6-phosphate (R08639, EC 5.4.2.2). Catalysed by phosphoglucomutase: Thicy_0054; phosphomannomutase / phosphoglucomutase: Thicy_0652.

Guanine ribonucleotide degradation, GMP => Urate (module M00959, partly present)
1. GMP <=> Guanosine. GMP + H2O <=> Guanosine + Orthophosphate (R01227, EC 3.1.3.5, 3.1.3.-). Catalysed by 5'/3'-nucleotidase: Thicy_0714; GMP/IMP 5'-nucleotidase: Thicy_0429.
2. Guanosine <=> Guanine. Guanosine + Orthophosphate <=> Guanine + alpha-D-Ribose 1-phosphate (R02147, EC 2.4.2.1). Catalysed by purine-nucleoside/S-methyl-5'-thioadenosine phosphorylase / adenosine deaminase: Thicy_0693; purine/pyrimidine-nucleoside phosphorylase: Thicy_0443.
3. Guanine <=> Xanthine. Reaction R01676. No gene is listed for this step.
4. Xanthine <=> Urate. Reaction R02103 or R02107. No gene is listed for this step.

GDP-DDmanHep biosynthesis, sedoheptulose-7P => GDP-DDmanHep (module M01028, partly present)
1. Sedoheptulose 7-phosphate <=> D-glycero-alpha-D-manno-Heptose 7-phosphate (R09769, EC 5.3.1.28). Catalysed by D-sedoheptulose 7-phosphate isomerase: Thicy_1319.
2. D-glycero-alpha-D-manno-Heptose 7-phosphate <=> D-glycero-alpha-D-manno-Heptose 1,7-bisphosphate. Reaction R09770. No gene is listed for this step.
3. D-glycero-alpha-D-manno-Heptose 1,7-bisphosphate <=> D-glycero-alpha-D-manno-Heptose 1-phosphate. D-glycero-alpha-D-manno-Heptose 1,7-bisphosphate + H2O <=> D-glycero-alpha-D-manno-Heptose 1-phosphate + Orthophosphate (R09771, EC 3.1.3.83). Catalysed by D-glycero-D-manno-heptose 1,7-bisphosphate phosphatase: Thicy_1185.
4. D-glycero-alpha-D-manno-Heptose 1-phosphate <=> GDP-D-glycero-alpha-D-manno-heptose. Reaction R09772. No gene is listed for this step.

Zeaxanthin biosynthesis, lycopene => beta-carotene => zeaxanthin (module M01045, partly present)
1. Lycopene <=> gamma-Carotene (R05341, EC 5.5.1.19). Catalysed by lycopene beta-cyclase: Thicy_1505.
2. gamma-Carotene <=> beta-Carotene (R03824, EC 5.5.1.19). Catalysed by lycopene beta-cyclase: Thicy_1505.
3. beta-Carotene => beta-Cryptoxanthin. Reaction R07558. No gene is listed for this step.
4. beta-Cryptoxanthin => Zeaxanthin. Reaction R07559. No gene is listed for this step.

Further reactions
  4-Hydroxy-2-oxopentanoate <=> Pyruvate + Acetaldehyde. Acetaldehyde + Pyruvate <=> 4-Hydroxy-2-oxopentanoate (R00750, EC 4.1.3.39). Catalysed by 4-hydroxy 2-oxovalerate aldolase: Thicy_0923.
  2-Oxoglutarate <=> L-Glutamate. L-Glutamate + NADP+ + H2O <=> 2-Oxoglutarate + Ammonia + NADPH + H+ (R00248, EC 1.4.1.13, 1.4.1.4). Catalysed by glutamate dehydrogenase (NADP+): Thicy_0254; glutamate synthase (NADPH) large chain: Thicy_0253; glutamate synthase (NADPH) small chain: Thicy_0252.
  5'-Methylthioadenosine <=> 5-Methylthio-D-ribose. 5'-Methylthioadenosine + H2O <=> Adenine + 5-Methylthio-D-ribose (R01401, EC 3.2.2.9). Catalysed by adenosylhomocysteine nucleosidase: Thicy_0013.
  5'-Methylthioadenosine <=> S-Methyl-5-thio-D-ribose 1-phosphate. 5'-Methylthioadenosine + Orthophosphate <=> Adenine + S-Methyl-5-thio-D-ribose 1-phosphate (R01402, EC 2.4.2.28). Catalysed by purine-nucleoside/S-methyl-5'-thioadenosine phosphorylase / adenosine deaminase: Thicy_0693.
  5-Oxopentanoate <=> Glutarate. 5-Oxopentanoate + NAD+ + H2O <=> Glutarate + NADH + H+ (R02401, EC 1.2.1.20). Catalysed by succinate-semialdehyde dehydrogenase / glutarate-semialdehyde dehydrogenase: Thicy_0297.
  D-Glycerate <=> 2-Phospho-D-glycerate. D-Glycerate + ATP <=> 2-Phospho-D-glycerate + ADP (R08572, EC 2.7.1.165). Catalysed by glycerate 2-kinase: Thicy_1574.
  alpha-D-Glucose 6-phosphate <=> beta-D-Glucose 6-phosphate (R02739, EC 5.1.3.15, 5.3.1.9). Catalysed by glucose-6-phosphate 1-epimerase: Thicy_0079; glucose-6-phosphate isomerase: Thicy_0223.
  D-Ribulose 1,5-bisphosphate <=> 2-Phosphoglycolate + 3-Phospho-D-glycerate. D-Ribulose 1,5-bisphosphate + Oxygen <=> 3-Phospho-D-glycerate + 2-Phosphoglycolate (R03140, EC 4.1.1.39). Catalysed by ribulose-bisphosphate carboxylase large chain: Thicy_1565; ribulose-bisphosphate carboxylase small chain: Thicy_1564.
  2-Phosphoglycolate <=> Glycolate. 2-Phosphoglycolate + H2O <=> Glycolate + Orthophosphate (R01334, EC 3.1.3.18). Catalysed by phosphoglycolate phosphatase: Thicy_0099, Thicy_1150.
  Glycine <=> Ammonia. Glycine + Tetrahydrofolate + NAD+ <=> 5,10-Methylenetetrahydrofolate + Ammonia + CO2 + NADH + H+ (R01221, EC 1.4.1.27). Catalysed by dihydrolipoyl dehydrogenase: Thicy_0701, Thicy_1236; glycine cleavage system H protein: Thicy_0295.
  Uridine <=> alpha-D-Ribose 1-phosphate. Uridine + Orthophosphate <=> Uracil + alpha-D-Ribose 1-phosphate (R01876, EC 2.4.2.2). Catalysed by purine/pyrimidine-nucleoside phosphorylase: Thicy_0443.
  1,4-Dihydroxy-2-naphthoate + all-trans-Polyprenyl diphosphate <=> Demethylmenaquinol. all-trans-Polyprenyl diphosphate + 1,4-Dihydroxy-2-naphthoate <=> Demethylmenaquinol + Diphosphate + CO2 (R10757, EC 2.5.1.74). Catalysed by 1,4-dihydroxy-2-naphthoate polyprenyltransferase: Thicy_0747.
  Demethylmenaquinol <=> Menaquinol. Demethylmenaquinol + S-Adenosyl-L-methionine <=> Menaquinol + S-Adenosyl-L-homocysteine (R09736, EC 2.1.1.163). Catalysed by demethylmenaquinone methyltransferase / 2-methoxy-6-polyprenyl-1,4-benzoquinol methylase: Thicy_0365.
  UDP-glucose <=> UDP-glucuronate. UDP-glucose + H2O + 2 NAD+ <=> UDP-glucuronate + 2 NADH + 2 H+ (R00286, EC 1.1.1.22). Catalysed by UDPglucose 6-dehydrogenase: Thicy_0224.
  Cob(II)yrinate a,c diamide <=> Adenosyl cobyrinate a,c diamide. 2 ATP + 2 Cob(II)yrinate a,c diamide + [Reduced NADPH---hemoprotein reductase] <=> 2 Triphosphate + 2 Adenosyl cobyrinate a,c diamide + [Oxidized NADPH---hemoprotein reductase] (R12184, EC 2.5.1.17). Catalysed by cob(I)alamin adenosyltransferase: Thicy_0572.
  Coproporphyrin III <=> Fe-coproporphyrin III. Fe-coproporphyrin III + 2 H+ <=> Coproporphyrin III + Fe2+ (R11329, EC 4.99.1.9). Catalysed by protoporphyrin/coproporphyrin ferrochelatase: Thicy_1442.
  Oxaloacetate + Propanoyl-CoA <=> 2-Methylcitrate. 2-Methylcitrate + CoA <=> Propanoyl-CoA + Oxaloacetate + H2O (R00931, EC 2.3.3.5). Catalysed by 2-methylcitrate synthase: Thicy_0177.
  (Z)-But-2-ene-1,2,3-tricarboxylate <=> (2S,3R)-3-Hydroxybutane-1,2,3-tricarboxylate. (2S,3R)-3-Hydroxybutane-1,2,3-tricarboxylate <=> (Z)-But-2-ene-1,2,3-tricarboxylate + H2O (R04425, EC 4.2.1.99). Catalysed by aconitate hydratase 2 / 2-methylisocitrate dehydratase: Thicy_0664.
  L-Leucine <=> 4-Methyl-2-oxopentanoate. L-Leucine + 2-Oxoglutarate <=> 4-Methyl-2-oxopentanoate + L-Glutamate (R01090, EC 2.6.1.42). Catalysed by branched-chain amino acid aminotransferase: Thicy_1306.
  D-Mannose 6-phosphate <=> D-Mannose 1-phosphate (R01818, EC 5.4.2.8). Catalysed by phosphomannomutase / phosphoglucomutase: Thicy_0652.
  Oxaloacetate <=> L-Aspartate. L-Aspartate + 2-Oxoglutarate <=> Oxaloacetate + L-Glutamate (R00355, EC 2.6.1.1). Catalysed by aspartate aminotransferase: Thicy_1437.
  Anthraniloyl-CoA <=> 2-Methylquinolin-4-ol. Anthraniloyl-CoA + 2 Malonyl-CoA <=> 2-Methylquinolin-4-ol + 3 CO2 + 3 CoA (R12049, EC 2.3.1.-). Catalysed by acyl carrier protein: Thicy_1142.
  Indoleglycerol phosphate <=> Indole. Indoleglycerol phosphate <=> Indole + D-Glyceraldehyde 3-phosphate (R02340, EC 4.2.1.20). Catalysed by tryptophan synthase alpha chain: Thicy_0624; tryptophan synthase beta chain: Thicy_0623.
  Acetate <=> Acetyl-CoA. ATP + Acetate + CoA <=> AMP + Diphosphate + Acetyl-CoA (R00235, EC 6.2.1.1). Catalysed by acetyl-CoA synthetase: Thicy_0872.
  5,10-Methylenetetrahydrofolate <=> 5-Methyltetrahydrofolate. 5-Methyltetrahydrofolate + NAD+ <=> 5,10-Methylenetetrahydrofolate + NADH + H+ (R07168, EC 1.5.1.54). Catalysed by methylenetetrahydrofolate reductase (NADH): Thicy_1333.
  Thiamin monophosphate <=> Thiamine. Thiamin monophosphate + H2O <=> Thiamine + Orthophosphate (R02135, EC 3.1.3.100). Catalysed by ribosome biogenesis GTPase / thiamine phosphate phosphatase: Thicy_0245.
  L-Threonine <=> 2-Oxobutanoate. L-Threonine <=> 2-Oxobutanoate + Ammonia (R00996, EC 4.3.1.19). Catalysed by threonine dehydratase: Thicy_1069.
  7,8-Dihydroneopterin 3'-triphosphate <=> 6-Pyruvoyltetrahydropterin. 7,8-Dihydroneopterin 3'-triphosphate <=> 6-Pyruvoyltetrahydropterin + Triphosphate (R04286, EC 4.2.3.12). Catalysed by 6-pyruvoyltetrahydropterin/6-carboxytetrahydropterin synthase: Thicy_1030.
  L-Serine <=> O-Acetyl-L-serine. L-Serine + Acetyl-CoA <=> O-Acetyl-L-serine + CoA (R00586, EC 2.3.1.30). Catalysed by serine O-acetyltransferase: Thicy_0231.
  Ammonia <=> L-Glutamine. ATP + L-Glutamate + Ammonia <=> ADP + Orthophosphate + L-Glutamine (R00253, EC 6.3.1.2). Catalysed by glutamine synthetase: Thicy_1277.
  L-Serine <=> Pyruvate. L-Serine <=> Pyruvate + Ammonia (R00220, EC 4.3.1.19). Catalysed by threonine dehydratase: Thicy_1069.
  8-Amino-7-(carboxyamino)nonanoate <=> Dethiobiotin. 8-Amino-7-(carboxyamino)nonanoate + ATP <=> Dethiobiotin + ADP + Orthophosphate (R12934, EC 6.3.3.3). Catalysed by dethiobiotin synthetase: Thicy_0095.
  1D-myo-Inositol 3-phosphate <=> myo-Inositol. 1D-myo-Inositol 3-phosphate + H2O <=> myo-Inositol + Orthophosphate (R01187, EC 3.1.3.25). Catalysed by myo-inositol-1(or 4)-monophosphatase: Thicy_0229, Thicy_0486.
  Sulfite <=> Hydrogen sulfide. Hydrogen sulfide + 3 NADP+ + 3 H2O <=> Sulfite + 3 NADPH + 3 H+ (R00858, EC 1.8.1.2). Catalysed by sulfite reductase (NADPH) flavoprotein alpha-component: Thicy_0278.
  Dihydrolipoylprotein <=> Lipoylprotein. Dihydrolipoylprotein + NAD+ <=> Lipoylprotein + NADH + H+ (R03815, EC 1.8.1.4). Catalysed by dihydrolipoyl dehydrogenase: Thicy_0701, Thicy_1236.
  UDP-alpha-D-galactose <=> UDP-glucose. UDP-glucose <=> UDP-alpha-D-galactose (R00291, EC 5.1.3.2). Catalysed by UDP-glucose 4-epimerase: Thicy_0906, Thicy_0909.
  1-Acyl-sn-glycerol 3-phosphate <=> Phosphatidate. Phosphatidate + CoA <=> 1-Acyl-sn-glycerol 3-phosphate + Acyl-CoA (R02241, EC 2.3.1.51). Catalysed by 1-acyl-sn-glycerol-3-phosphate acyltransferase: Thicy_1184.
  (S)-1-Pyrroline-5-carboxylate <=> L-Proline. L-Proline + NAD+ <=> (S)-1-Pyrroline-5-carboxylate + NADH + H+ (R01248, EC 1.5.1.2). Catalysed by pyrroline-5-carboxylate reductase: Thicy_0336.
  delta-Carotene <=> alpha-Carotene (R06962, EC 5.5.1.19). Catalysed by lycopene beta-cyclase: Thicy_1505.
  Prephenate <=> Phenylpyruvate. Prephenate <=> Phenylpyruvate + H2O + CO2 (R01373, EC 4.2.1.51). Catalysed by chorismate mutase / prephenate dehydratase: Thicy_0818.
  Phenylpyruvate <=> L-Phenylalanine. L-Phenylalanine + 2-Oxoglutarate <=> Phenylpyruvate + L-Glutamate (R00694, EC 2.6.1.1, 2.6.1.9). Catalysed by aspartate aminotransferase: Thicy_1437; histidinol-phosphate aminotransferase: Thicy_0480, Thicy_0817.
  Succinate semialdehyde <=> Succinate. Succinate semialdehyde + NAD+ + H2O <=> Succinate + NADH + H+ (R00713, EC 1.2.1.16). Catalysed by succinate-semialdehyde dehydrogenase / glutarate-semialdehyde dehydrogenase: Thicy_0297.
  Succinate semialdehyde <=> Succinate. Succinate semialdehyde + NADP+ + H2O <=> Succinate + NADPH + H+ (R00714, EC 1.2.1.16, 1.2.1.79). Catalysed by succinate-semialdehyde dehydrogenase / glutarate-semialdehyde dehydrogenase: Thicy_0297.
  alpha-D-Glucose 6-phosphate <=> D-Glucose 1-phosphate. D-Glucose 1-phosphate <=> alpha-D-Glucose 6-phosphate (R00959, EC 5.4.2.2). Catalysed by phosphoglucomutase: Thicy_0054; phosphomannomutase / phosphoglucomutase: Thicy_0652.
  L-Arogenate <=> L-Phenylalanine. L-Arogenate <=> L-Phenylalanine + H2O + CO2 (R00691, EC 4.2.1.51). Catalysed by chorismate mutase / prephenate dehydratase: Thicy_0818.
  Ubiquinone + NADH + H+ => Ubiquinol + NAD+. Ubiquinone + NADH + H+ + 4 H+ <=> Ubiquinol + NAD+ + 4 H+ (R11945, EC 7.1.1.2). Catalysed by NADH-quinone oxidoreductase subunit A: Thicy_0637; NADH-quinone oxidoreductase subunit B: Thicy_0638; NADH-quinone oxidoreductase subunit C: Thicy_0639; NADH-quinone oxidoreductase subunit D: Thicy_0640; NADH-quinone oxidoreductase subunit E: Thicy_0641; NADH-quinone oxidoreductase subunit F: Thicy_0642; NADH-quinone oxidoreductase subunit G: Thicy_0643; NADH-quinone oxidoreductase subunit H: Thicy_0644; NADH-quinone oxidoreductase subunit I: Thicy_0645; NADH-quinone oxidoreductase subunit J: Thicy_0646; NADH-quinone oxidoreductase subunit K: Thicy_0647; NADH-quinone oxidoreductase subunit L: Thicy_0648; NADH-quinone oxidoreductase subunit M: Thicy_0649; NADH-quinone oxidoreductase subunit N: Thicy_0650.
  D-Ribose 5-phosphate <=> 5-Phospho-alpha-D-ribose 1-diphosphate. ATP + D-Ribose 5-phosphate <=> AMP + 5-Phospho-alpha-D-ribose 1-diphosphate (R01049, EC 2.7.6.1). Catalysed by ribose-phosphate pyrophosphokinase: Thicy_1378.
  Thiosulfate <=> Sulfate. Thiosulfate + 5 H2O + 8 Ferricytochrome c <=> 2 Sulfate + 8 Ferrocytochrome c + 10 H+ (R10151). Catalysed by L-cysteine S-thiosulfotransferase: Thicy_0216; L-cysteine S-thiosulfotransferase: Thicy_0219; S-sulfosulfanyl-L-cysteine sulfohydrolase: Thicy_0833; sulfane dehydrogenase subunit SoxC: Thicy_0050; sulfur-oxidizing protein SoxY: Thicy_0218; sulfur-oxidizing protein SoxZ: Thicy_0217; S-disulfanyl-L-cysteine oxidoreductase SoxD: Thicy_0051.
  Hydrogen sulfide <=> Sulfur. Hydrogen sulfide + 2 Ferricytochrome c <=> Sulfur + 2 Ferrocytochrome c + 2 H+ (R09499, EC 1.8.2.3). Catalysed by sulfide dehydrogenase [flavocytochrome c] flavoprotein chain: Thicy_0004; cytochrome subunit of sulfide dehydrogenase: Thicy_0003.
  2-Oxoadipate <=> Glutaryl-CoA. 2-Oxoadipate + CoA + NAD+ <=> Glutaryl-CoA + CO2 + NADH + H+ (R01933, EC 1.2.1.-). Catalysed by dihydrolipoyl dehydrogenase: Thicy_0701, Thicy_1236.
  Malonyl-[acyl-carrier protein] + Hexadecanoyl-[acp] <=> 3-Oxostearoyl-[acp]. Hexadecanoyl-[acp] + Malonyl-[acyl-carrier protein] <=> 3-Oxostearoyl-[acp] + Acyl-carrier protein + CO2 (R07762, EC 2.3.1.179, 2.3.1.41). Catalysed by 3-oxoacyl-[acyl-carrier-protein] synthase I: Thicy_0266; 3-oxoacyl-[acyl-carrier-protein] synthase II: Thicy_1141.
  3-Oxostearoyl-[acp] <=> (3R)-3-Hydroxyoctadecanoyl-[acyl-carrier protein]. 3-Oxostearoyl-[acp] + NADPH + H+ <=> (3R)-3-Hydroxyoctadecanoyl-[acyl-carrier protein] + NADP+ (R07763, EC 1.1.1.100). Catalysed by 3-oxoacyl-[acyl-carrier protein] reductase: Thicy_1143.
  (3R)-3-Hydroxyoctadecanoyl-[acyl-carrier protein] <=> (2E)-Octadecenoyl-[acp]. (3R)-3-Hydroxyoctadecanoyl-[acyl-carrier protein] <=> (2E)-Octadecenoyl-[acp] + H2O (R07764, EC 2.3.1.-, 4.2.1.-). Catalysed by 3-hydroxyacyl-[acyl-carrier-protein] dehydratase: Thicy_0961.
  (2E)-Octadecenoyl-[acp] <=> Octadecanoyl-[acyl-carrier protein]. (2E)-Octadecenoyl-[acp] + NADH + H+ <=> Octadecanoyl-[acyl-carrier protein] + NAD+ (R07765, EC 1.3.1.9). Catalysed by enoyl-[acyl-carrier protein] reductase I: Thicy_0857.
  CoA <=> Acyl-carrier protein. CoA + Apo-[acyl-carrier protein] <=> Adenosine 3',5'-bisphosphate + Acyl-carrier protein (R01625, EC 2.7.8.7). Catalysed by holo-[acyl-carrier protein] synthase: Thicy_0881.
  L-Glutamate <=> L-Glutamine. L-Glutamine + H2O <=> L-Glutamate + Ammonia (R00256, EC 6.3.5.5). Catalysed by carbamoyl-phosphate synthase large subunit: Thicy_1053; carbamoyl-phosphate synthase small subunit: Thicy_1054.
  2-Oxoglutarate <=> L-Glutamate. 2 L-Glutamate + NADP+ <=> L-Glutamine + 2-Oxoglutarate + NADPH + H+ (R00114, EC 1.4.1.13). Catalysed by glutamate synthase (NADPH) large chain: Thicy_0253; glutamate synthase (NADPH) small chain: Thicy_0252.
  (4R)-4-Hydroxy-2-oxoglutarate <=> L-erythro-4-Hydroxyglutamate. L-erythro-4-Hydroxyglutamate + 2-Oxoglutarate <=> (4R)-4-Hydroxy-2-oxoglutarate + L-Glutamate (R05052, EC 2.6.1.1). Catalysed by aspartate aminotransferase: Thicy_1437.
  (4R)-4-Hydroxy-2-oxoglutarate <=> L-erythro-4-Hydroxyglutamate. D-Aspartate + (4R)-4-Hydroxy-2-oxoglutarate <=> Oxaloacetate + L-erythro-4-Hydroxyglutamate (R05053, EC 2.6.1.21). Catalysed by D-alanine transaminase: Thicy_1257.
  Acetate <=> Acetyl adenylate. ATP + Acetate <=> Diphosphate + Acetyl adenylate (R00316, EC 6.2.1.1). Catalysed by acetyl-CoA synthetase: Thicy_0872.
  Acetyl adenylate <=> Acetyl-CoA. Acetyl adenylate + CoA <=> AMP + Acetyl-CoA (R00236, EC 6.2.1.1). Catalysed by acetyl-CoA synthetase: Thicy_0872.
  Pyruvate <=> Acetyl-CoA. Pyruvate + CoA + NAD+ <=> Acetyl-CoA + CO2 + NADH + H+ (R00209, EC 1.2.1.104). Catalysed by pyruvate dehydrogenase E1 component: Thicy_0699; dihydrolipoyl dehydrogenase: Thicy_0701, Thicy_1236; pyruvate dehydrogenase E2 component (dihydrolipoyllysine-residue acetyltransferase): Thicy_0700.
  Pyruvate <=> (R)-Lactate. (R)-Lactate + NAD+ <=> Pyruvate + NADH + H+ (R00704, EC 1.1.1.28). Catalysed by D-lactate dehydrogenase: Thicy_1457.
  Pyruvate <=> L-Cysteine. L-Cysteine + H2O <=> Hydrogen sulfide + Pyruvate + Ammonia (R00782, EC 4.4.1.13). Catalysed by cysteine-S-conjugate beta-lyase: Thicy_0018.
  L-Cystine <=> Thiocysteine. L-Cystine + H2O <=> Pyruvate + Ammonia + Thiocysteine (R02408, EC 4.4.1.13). Catalysed by cysteine-S-conjugate beta-lyase: Thicy_0018.
  L-Cysteate <=> 3-Sulfopyruvate. L-Cysteate + 2-Oxoglutarate <=> 3-Sulfopyruvate + L-Glutamate (R02433, EC 2.6.1.1). Catalysed by aspartate aminotransferase: Thicy_1437.
  Pyruvate <=> D-Alanine. D-Alanine + 2-Oxoglutarate <=> Pyruvate + D-Glutamate (R01148, EC 2.6.1.21). Catalysed by D-alanine transaminase: Thicy_1257.
  D-Alanine <=> D-Alanyl-D-alanine. ATP + 2 D-Alanine <=> ADP + Orthophosphate + D-Alanyl-D-alanine (R01150, EC 6.3.2.4). Catalysed by D-alanine-D-alanine ligase: Thicy_0200.
  Pyruvate <=> D-Alanine. D-Amino acid + Pyruvate <=> 2-Oxo acid + D-Alanine (R01344, EC 2.6.1.21). Catalysed by D-alanine transaminase: Thicy_1257.
  3-Sulfinylpyruvate <=> 3-Sulfino-L-alanine. 3-Sulfino-L-alanine + 2-Oxoglutarate <=> 3-Sulfinylpyruvate + L-Glutamate (R02619, EC 2.6.1.1). Catalysed by aspartate aminotransferase: Thicy_1437.
  Mercaptopyruvate <=> L-Cysteine. L-Cysteine + 2-Oxoglutarate <=> Mercaptopyruvate + Glutamate (R00896, EC 2.6.1.1). Catalysed by aspartate aminotransferase: Thicy_1437.
  Phosphoenolpyruvate <=> Pyruvate. Nucleoside triphosphate + Pyruvate <=> NDP + Phosphoenolpyruvate (R02320, EC 2.7.1.40). Catalysed by pyruvate kinase: Thicy_0091.
  Oxaloacetate <=> L-Aspartate. L-Aspartate + H2O + Oxygen <=> Oxaloacetate + Ammonia + Hydrogen peroxide (R00357, EC 1.4.3.16). Catalysed by L-aspartate oxidase: Thicy_0890.
  2-Oxoglutarate <=> Succinyl-CoA. 2-Oxoglutarate + CoA + NAD+ <=> Succinyl-CoA + CO2 + NADH + H+ (R08549, EC 1.2.1.105). Catalysed by dihydrolipoyl dehydrogenase: Thicy_0701, Thicy_1236.
  Succinate semialdehyde <=> 2,4-Dihydroxyhept-2-enedioate. Succinate semialdehyde + Pyruvate <=> 2,4-Dihydroxyhept-2-enedioate (R01647, EC 4.1.2.52). Catalysed by 4-hydroxy-2-oxoheptanedioate aldolase: Thicy_0922.
  D-Phenylalanine <=> Phenylpyruvate. D-Phenylalanine + 2-Oxoglutarate <=> Phenylpyruvate + D-Glutamate (R01582, EC 2.6.1.21). Catalysed by D-alanine transaminase: Thicy_1257.
  L-Phenylalanine <=> 2-Phenylacetamide. L-Phenylalanine + Oxygen <=> 2-Phenylacetamide + CO2 (R00698, EC 1.11.1.21). Catalysed by catalase-peroxidase: Thicy_0354.
  4-Coumaryl alcohol <=> p-Hydroxyphenyl lignin (R04007, EC 1.11.1.21). Catalysed by catalase-peroxidase: Thicy_0354.
  Coniferyl alcohol <=> Guaiacyl lignin (R02596, EC 1.11.1.21). Catalysed by catalase-peroxidase: Thicy_0354.
  Sinapyl alcohol <=> Syringyl lignin (R03919, EC 1.11.1.21). Catalysed by catalase-peroxidase: Thicy_0354.
  Itaconate <=> Itaconyl-CoA. ATP + Itaconate + CoA <=> ADP + Orthophosphate + Itaconyl-CoA (R02404, EC 6.2.1.5). Catalysed by succinyl-CoA synthetase alpha subunit: Thicy_1126; succinyl-CoA synthetase beta subunit: Thicy_1127.
  D-Fructose 6-phosphate <=> D-Fructose 1,6-bisphosphate. Diphosphate + D-Fructose 6-phosphate <=> Orthophosphate + D-Fructose 1,6-bisphosphate (R00764, EC 2.7.1.90). Catalysed by ATP-dependent phosphofructokinase / diphosphate-dependent phosphofructokinase: Thicy_0357.
  D-Ribulose 5-phosphate <=> D-Ribulose. ATP + D-Ribulose <=> ADP + D-Ribulose 5-phosphate (R01526, EC 2.7.1.47). Catalysed by D-ribulokinase: Thicy_0729.
  GTP <=> Guanosine 3'-diphosphate 5'-triphosphate. ATP + GTP <=> AMP + Guanosine 3'-diphosphate 5'-triphosphate (R00429, EC 2.7.6.5). Catalysed by GTP pyrophosphokinase: Thicy_0757; GTP diphosphokinase / guanosine-3',5'-bis(diphosphate) 3'-diphosphatase: Thicy_0044.
  Guanosine 3'-diphosphate 5'-triphosphate <=> Guanosine 3',5'-bis(diphosphate). Guanosine 3'-diphosphate 5'-triphosphate + H2O <=> Guanosine 3',5'-bis(diphosphate) + Orthophosphate (R03409, EC 3.6.1.11, 3.6.1.40). Catalysed by exopolyphosphatase / guanosine-5'-triphosphate,3'-diphosphate pyrophosphatase: Thicy_0279.
  Guanosine 3',5'-bis(diphosphate) <=> GDP. Guanosine 3',5'-bis(diphosphate) + H2O <=> GDP + Diphosphate (R00336, EC 3.1.7.2). Catalysed by GTP diphosphokinase / guanosine-3',5'-bis(diphosphate) 3'-diphosphatase: Thicy_0044.
  GDP <=> GTP. GTP + Pyruvate <=> GDP + Phosphoenolpyruvate (R00430, EC 2.7.1.40). Catalysed by pyruvate kinase: Thicy_0091.
  Xanthosine 5'-phosphate <=> Xanthosine. Xanthosine 5'-phosphate + H2O <=> Xanthosine + Orthophosphate (R02719, EC 3.1.3.5). Catalysed by 5'/3'-nucleotidase: Thicy_0714.
  Xanthosine <=> Xanthine. Xanthosine + Orthophosphate <=> Xanthine + alpha-D-Ribose 1-phosphate (R02297, EC 2.4.2.1). Catalysed by purine/pyrimidine-nucleoside phosphorylase: Thicy_0443.
  dGTP <=> dGMP. dGTP + H2O <=> dGMP + Diphosphate (R01855, EC 3.6.1.-). Catalysed by XTP/dITP diphosphohydrolase: Thicy_0024, Thicy_1550.
  dGTP <=> Deoxyguanosine. dGTP + H2O <=> Deoxyguanosine + Triphosphate (R01856, EC 3.1.5.1). Catalysed by dGTPase: Thicy_0523.
  Deoxyguanosine <=> dGMP. dGMP + H2O <=> Deoxyguanosine + Orthophosphate (R01968, EC 3.1.3.5). Catalysed by 5'/3'-nucleotidase: Thicy_0714.
  Dihydrofolate <=> Folate. Dihydrofolate + NAD+ <=> Folate + NADH + H+ (R02235, EC 1.5.1.3). Catalysed by dihydrofolate reductase: Thicy_0316.
  Folate <=> Tetrahydrofolate. Tetrahydrofolate + 2 NAD+ <=> Folate + 2 NADH + 2 H+ (R00937, EC 1.5.1.3). Catalysed by dihydrofolate reductase: Thicy_0316.
  Tetrahydrofolate <=> 10-Formyltetrahydrofolate. 10-Formyltetrahydrofolate + H2O <=> Formate + Tetrahydrofolate (R00944, EC 3.5.1.10). Catalysed by formyltetrahydrofolate deformylase: Thicy_0057.
  Folinic acid <=> 5,10-Methenyltetrahydrofolate. ATP + Folinic acid + H+ <=> ADP + Orthophosphate + 5,10-Methenyltetrahydrofolate (R02301, EC 6.3.3.2). Catalysed by 5-formyltetrahydrofolate cyclo-ligase: Thicy_1163.
  Tetrahydrofolate <=> 10-Formyltetrahydrofolate. L-Methionyl-tRNA + 10-Formyltetrahydrofolate <=> Tetrahydrofolate + N-Formylmethionyl-tRNA (R03940, EC 2.1.2.9). Catalysed by methionyl-tRNA formyltransferase: Thicy_1520.
  Tetrahydrofolate <=> 5,10-Methenyltetrahydrofolate. 5'-Phosphoribosylglycinamide + 5,10-Methenyltetrahydrofolate + H2O <=> 5'-Phosphoribosyl-N-formylglycinamide + Tetrahydrofolate (R04326, EC 2.1.2.2). Catalysed by phosphoribosylglycinamide formyltransferase 1: Thicy_0592.
  Folate <=> Tetrahydrofolate. Tetrahydrofolate + 2 NADP+ <=> Folate + 2 NADPH + 2 H+ (R00940, EC 1.5.1.3). Catalysed by dihydrofolate reductase: Thicy_0316.
  Dihydrofolate <=> Folate. Dihydrofolate + NADP+ <=> Folate + NADPH + H+ (R02236, EC 1.5.1.3). Catalysed by dihydrofolate reductase: Thicy_0316.
  L-Methionine <=> Methanethiol. O-Acetyl-L-homoserine + Methanethiol <=> L-Methionine + Acetate (R00651, EC 2.5.1.49). Catalysed by O-acetylhomoserine (thiol)-lyase: Thicy_1489.
  P1,P4-Bis(5'-adenosyl)tetraphosphate <=> ADP. P1,P4-Bis(5'-adenosyl)tetraphosphate + H2O <=> 2 ADP (R00125, EC 3.6.1.41). Catalysed by bis(5'-nucleosyl)-tetraphosphatase (symmetrical): Thicy_1270.
  AMP <=> Adenine. AMP + H2O <=> Adenine + D-Ribose 5-phosphate (R00182, EC 3.2.2.4). Catalysed by pyrimidine/purine-5'-nucleotide nucleosidase: Thicy_1472.
  Adenosine <=> Adenine. Adenosine + Orthophosphate <=> Adenine + alpha-D-Ribose 1-phosphate (R01561, EC 2.4.2.1). Catalysed by purine-nucleoside/S-methyl-5'-thioadenosine phosphorylase / adenosine deaminase: Thicy_0693; purine/pyrimidine-nucleoside phosphorylase: Thicy_0443.
  AMP <=> Adenine. AMP + Diphosphate <=> Adenine + 5-Phospho-alpha-D-ribose 1-diphosphate (R00190, EC 2.4.2.7). Catalysed by adenine phosphoribosyltransferase: Thicy_1641.
  dATP <=> dADP. dATP + Pyruvate <=> dADP + Phosphoenolpyruvate (R01138, EC 2.7.1.40). Catalysed by pyruvate kinase: Thicy_0091.
  dADP <=> dAMP. ATP + dAMP <=> ADP + dADP (R01547, EC 2.7.4.3). Catalysed by adenylate kinase: Thicy_0020.
  dAMP <=> Deoxyadenosine. dAMP + H2O <=> Deoxyadenosine + Orthophosphate (R02088, EC 3.1.3.5). Catalysed by 5'/3'-nucleotidase: Thicy_0714.
  Cob(I)yrinate a,c diamide <=> Adenosyl cobyrinate a,c diamide. Cob(I)yrinate a,c diamide + ATP <=> Adenosyl cobyrinate a,c diamide + Triphosphate (R05220, EC 2.5.1.17). Catalysed by cob(I)alamin adenosyltransferase: Thicy_0572.
